One subsystem of ModelinRefCondition_dcamp (SystemsBioinformatics/cbmpy), a genome-scale metabolic model of an organism or community that the file does not name: 4 reactions.
The model file names no subsystems; reactions are grouped by the subsystem or pathway that their identifiers have in BiGG, VMH, KEGG or MetaCyc, so a group may be only a fragment of its pathway.

1. cob(II)yrinic acid a,c-diamide reductase
   NADH + 2 Cob(II)yrinate a,c diamide -> H+ + NAD+ + 2 Cob(I)yrinate a,c diamide  (cytosol)

2. phosphopantothenate-cysteine ligase, EC 6.3.2.5
   CTP + L-Cysteine + D-4'-Phosphopantothenate -> H+ + Phosphate + CDP + N-((R)-4-Phosphopantothenoyl)-L-cysteine  (cytosol)

3. adenosylcobinamide-phosphate synthase, EC 6.3.1.10
   ATP + Adenosyl cobyrinate hexaamide, Adenosylcobyric acid + D-1-Aminopropan-2-ol O-phosphate -> ADP + H+ + Adenosyl cobinamide phosphate + Phosphate  (cytosol)

4. adenosylcobinamide-phosphate synthase, EC 6.3.1.10
   ATP + Adenosyl cobyrinate hexaamide, Adenosylcobyric acid + 1-Aminopropan-2-ol -> ADP + H+ + Phosphate + Adenosyl cobinamide  (cytosol)

Subsystem: Vitamins and Cofactor Biosynthesis